# Metabolic pathways - Microbispora hainanensis (part 9 of 9)
KEGG pathway mhai01100
Organism: Microbispora hainanensis (Prokaryotes > Bacteria > Actinomycetota > Microbispora)
Genes are placed on KEGG's reference pathway by orthology. The organism may not use every step.

Further reactions:
- 2-Dehydro-3-deoxy-D-xylonate <=> 2,5-Dioxopentanoate. 2-Dehydro-3-deoxy-D-xylonate <=> 2,5-Dioxopentanoate + H2O (R09186, EC 4.2.1.141). Catalysed by 2-dehydro-3-deoxy-D-arabinonate dehydratase: OHB01_15025.
- D-Xylose <=> D-Xylulose (R01432, EC 5.3.1.5). Catalysed by xylose isomerase: xylA.
- D-Xylose <=> Xylitol. Xylitol + Oxygen <=> D-Xylose + Hydrogen peroxide (R07152, EC 1.1.3.41). Catalysed by alditol oxidase: OHB01_35610.
- Cob(I)alamin <=> Cobamide coenzyme. ATP + Cob(I)alamin <=> Triphosphate + Cobamide coenzyme (R01492, EC 2.5.1.17). Catalysed by cob(I)alamin adenosyltransferase: OHB01_19945; cob(I)alamin adenosyltransferase: cobO.
- Deoxycytidine <=> dCMP. dCMP + H2O <=> Deoxycytidine + Orthophosphate (R01664, EC 3.1.3.5). Catalysed by 5'-nucleotidase: OHB01_15215; 5'-nucleotidase: OHB01_33355.
- Pyridoxal <=> Pyridoxine. Pyridoxine + NADP+ <=> Pyridoxal + NADPH + H+ (R01708, EC 1.1.1.65). Catalysed by pyridoxine 4-dehydrogenase: OHB01_07445, OHB01_10725, OHB01_29745.
- Pyridoxal <=> Pyridoxamine. Pyridoxamine + H2O + Oxygen <=> Pyridoxal + Ammonia + Hydrogen peroxide (R01710, EC 1.4.3.5). Catalysed by pyridoxamine 5'-phosphate oxidase: pdxH, OHB01_29810.
- Pyridoxal <=> Pyridoxine. Pyridoxine + Oxygen <=> Pyridoxal + Hydrogen peroxide (R01711, EC 1.4.3.5). Catalysed by pyridoxamine 5'-phosphate oxidase: pdxH, OHB01_29810.
- (R)-S-Lactoylglutathione <=> (R)-Lactate. (R)-S-Lactoylglutathione + H2O <=> Glutathione + (R)-Lactate (R01736, EC 3.1.2.6). Catalysed by hydroxyacylglutathione hydrolase: OHB01_35085.
- O-Acetyl-L-homoserine <=> L-Homocysteine. O-Acetyl-L-homoserine + Thiosulfate + Thioredoxin + H+ <=> L-Homocysteine + Sulfite + Thioredoxin disulfide + Acetate (R02026). Catalysed by cystathionine gamma-synthase: OHB01_05070.
- Imidazole-4-acetaldehyde <=> Imidazole-4-acetate. Imidazole-4-acetaldehyde + NAD+ + H2O <=> Imidazole-4-acetate + NADH + H+ (R04065, EC 1.2.1.3). Catalysed by aldehyde dehydrogenase (NAD+): OHB01_00165, OHB01_02470, OHB01_11785, OHB01_14575, OHB01_31605.
- Nicotinamide-beta-riboside <=> Nicotinamide. Nicotinamide-beta-riboside + Orthophosphate <=> Nicotinamide + alpha-D-Ribose 1-phosphate (R02294, EC 2.4.2.1). Catalysed by purine-nucleoside phosphorylase: OHB01_16860.
- Nicotinamide-beta-riboside <=> Nicotinamide D-ribonucleotide. Nicotinamide D-ribonucleotide + H2O <=> Nicotinamide-beta-riboside + Orthophosphate (R02323, EC 3.1.3.5). Catalysed by 5'-nucleotidase: OHB01_15215; 5'-nucleotidase: OHB01_33355.
- Nicotinamide D-ribonucleotide <=> NAD+. NAD+ + H2O <=> AMP + Nicotinamide D-ribonucleotide (R00103, EC 3.6.1.22). Catalysed by NAD+ diphosphatase: nudC.
- Nicotinamide D-ribonucleotide <=> NAD+. ATP + Nicotinamide D-ribonucleotide <=> Diphosphate + NAD+ (R00137, EC 2.7.7.1, 2.7.7.18). Catalysed by nicotinate-nucleotide adenylyltransferase: nadD; HTH-type transcriptional regulator, transcriptional repressor of NAD biosynthesis genes: OHB01_14465.
- Nicotinamide D-ribonucleotide <=> Nicotinate D-ribonucleotide. Nicotinamide D-ribonucleotide + H2O <=> Nicotinate D-ribonucleotide + Ammonia (R02322, EC 3.5.1.42). Catalysed by nicotinamide-nucleotide amidase: OHB01_21650.
- Nicotinamide-beta-riboside <=> Nicotinamide D-ribonucleotide. ATP + Nicotinamide-beta-riboside <=> ADP + Nicotinamide D-ribonucleotide (R02324, EC 2.7.1.22). Catalysed by HTH-type transcriptional regulator, transcriptional repressor of NAD biosynthesis genes: OHB01_14465.
- Deoxycytidine <=> Deoxyuridine. Deoxycytidine + H2O <=> Deoxyuridine + Ammonia (R02485, EC 3.5.4.5). Catalysed by cytidine deaminase: OHB01_16775.
- Deoxyuridine <=> dUMP. dUMP + H2O <=> Deoxyuridine + Orthophosphate (R02102, EC 3.1.3.5). Catalysed by 5'-nucleotidase: OHB01_15215; 5'-nucleotidase: OHB01_33355.
- Deoxyuridine <=> Uracil. Deoxyuridine + Orthophosphate <=> Uracil + 2-Deoxy-D-ribose 1-phosphate (R02484, EC 2.4.2.4, 2.4.2.1). Catalysed by thymidine phosphorylase: OHB01_16780; purine-nucleoside phosphorylase: OHB01_16860.
- Mannitol <=> D-Mannitol 1-phosphate. Protein N(pi)-phospho-L-histidine + Mannitol <=> Protein histidine + D-Mannitol 1-phosphate (R02704, EC 2.7.1.197). Catalysed by mannitol PTS system EIICBA or EIICB component: OHB01_22600.
- beta-D-Fructose 6-phosphate <=> alpha-D-Glucose 6-phosphate. alpha-D-Glucose 6-phosphate <=> beta-D-Fructose 6-phosphate (R02740, EC 5.3.1.9). Catalysed by glucose-6-phosphate isomerase: OHB01_34665.
- 2-Deoxy-D-ribose 5-phosphate <=> D-Glyceraldehyde 3-phosphate. 2-Deoxy-D-ribose 5-phosphate <=> D-Glyceraldehyde 3-phosphate + Acetaldehyde (R01066, EC 4.1.2.4). Catalysed by deoxyribose-phosphate aldolase: deoC (OHB01_14570).
- 2-Deoxy-D-ribose 5-phosphate <=> Deoxyribose. 2-Deoxy-D-ribose 5-phosphate + ADP <=> Deoxyribose + ATP (R02750, EC 2.7.1.15). Catalysed by ribokinase: OHB01_35720, OHB01_36445.
- 3-Oxoacyl-[acyl-carrier protein] <=> (3R)-3-Hydroxyacyl-[acyl-carrier protein]. (3R)-3-Hydroxyacyl-[acyl-carrier protein] + NADP+ <=> 3-Oxoacyl-[acyl-carrier protein] + NADPH + H+ (R02767, EC 1.1.1.100). Catalysed by 3-oxoacyl-[acyl-carrier protein] reductase: OHB01_09415, OHB01_11090, OHB01_19295, OHB01_20790, fabG, OHB01_26610, OHB01_29525, OHB01_31340, OHB01_34200.
- UDP-N-acetylmuramoyl-L-alanine <=> UDP-N-acetylmuramoyl-L-alanyl-D-glutamate. ATP + UDP-N-acetylmuramoyl-L-alanine + D-Glutamate <=> ADP + Orthophosphate + UDP-N-acetylmuramoyl-L-alanyl-D-glutamate (R02783, EC 6.3.2.9). Catalysed by UDP-N-acetylmuramoylalanine--D-glutamate ligase: murD (OHB01_24205).
- UDP-N-acetylmuramoyl-L-alanyl-gamma-D-glutamyl-L-lysine <=> UDPMurNAc(oyl-L-Ala-D-gamma-Glu-L-Lys-D-Ala-D-Ala). ATP + UDP-N-acetylmuramoyl-L-alanyl-gamma-D-glutamyl-L-lysine + D-Alanyl-D-alanine <=> ADP + Orthophosphate + UDPMurNAc(oyl-L-Ala-D-gamma-Glu-L-Lys-D-Ala-D-Ala) (R04573, EC 6.3.2.10). Catalysed by UDP-N-acetylmuramoyl-tripeptide--D-alanyl-D-alanine ligase: OHB01_24195.
- UDPMurNAc(oyl-L-Ala-D-gamma-Glu-L-Lys-D-Ala-D-Ala) <=> MurAc(oyl-L-Ala-D-gamma-Glu-L-Lys-D-Ala-D-Ala)-diphospho-undecaprenol. UDPMurNAc(oyl-L-Ala-D-gamma-Glu-L-Lys-D-Ala-D-Ala) + di-trans,poly-cis-Undecaprenyl phosphate <=> UMP + MurAc(oyl-L-Ala-D-gamma-Glu-L-Lys-D-Ala-D-Ala)-diphospho-undecaprenol (R05629, EC 2.7.8.13). Catalysed by phospho-N-acetylmuramoyl-pentapeptide-transferase: mraY.
- MurAc(oyl-L-Ala-D-gamma-Glu-L-Lys-D-Ala-D-Ala)-diphospho-undecaprenol <=> Undecaprenyl-diphospho-N-acetylmuramoyl-(N-acetylglucosamine)-L-alanyl-gamma-D-glutamyl-L-lysyl-D-alanyl-D-alanine. MurAc(oyl-L-Ala-D-gamma-Glu-L-Lys-D-Ala-D-Ala)-diphospho-undecaprenol + UDP-N-acetyl-alpha-D-glucosamine <=> Undecaprenyl-diphospho-N-acetylmuramoyl-(N-acetylglucosamine)-L-alanyl-gamma-D-glutamyl-L-lysyl-D-alanyl-D-alanine + UDP (R05662, EC 2.4.1.227). Catalysed by UDP-N-acetylglucosamine--N-acetylmuramyl-(pentapeptide) pyrophosphoryl-undecaprenol N-acetylglucosamine transferase: OHB01_10275, murG.
- Undecaprenyl-diphospho-N-acetylmuramoyl-(N-acetylglucosamine)-L-alanyl-gamma-D-glutamyl-L-lysyl-D-alanyl-D-alanine <=> Undecaprenyl-diphospho-N-acetylmuramoyl-(N-acetylglucosamine)-L-alanyl-D-isoglutaminyl-L-lysyl-D-alanyl-D-alanine. ATP + Undecaprenyl-diphospho-N-acetylmuramoyl-(N-acetylglucosamine)-L-alanyl-gamma-D-glutamyl-L-lysyl-D-alanyl-D-alanine + Ammonia <=> ADP + Orthophosphate + Undecaprenyl-diphospho-N-acetylmuramoyl-(N-acetylglucosamine)-L-alanyl-D-isoglutaminyl-L-lysyl-D-alanyl-D-alanine (R05030, EC 6.3.5.13). Catalysed by lipid II isoglutaminyl synthase (glutamine-hydrolysing): OHB01_15315; lipid II isoglutaminyl synthase (glutamine-hydrolysing): OHB01_15310.
- XTP <=> Xanthosine 5'-phosphate. XTP + H2O <=> Xanthosine 5'-phosphate + Diphosphate (R02720, EC 3.6.1.66). Catalysed by XTP/dITP diphosphohydrolase: rdgB.
- Pantetheine <=> Pantetheine 4'-phosphate. ATP + Pantetheine <=> ADP + Pantetheine 4'-phosphate (R02971, EC 2.7.1.33). Catalysed by type I pantothenate kinase: coaA; type III pantothenate kinase: OHB01_08215.
- UDP-N-acetylmuramoyl-L-alanine <=> UDP-N-acetylmuramate. ATP + UDP-N-acetylmuramate + L-Alanine <=> ADP + Orthophosphate + UDP-N-acetylmuramoyl-L-alanine (R03193, EC 6.3.2.8). Catalysed by UDP-N-acetylmuramate--alanine ligase: murC (OHB01_24220).
- O-Acetyl-L-homoserine <=> L-Cystathionine. O-Acetyl-L-homoserine + L-Cysteine <=> L-Cystathionine + Acetate (R03217, EC 2.5.1.48). Catalysed by cystathionine gamma-synthase: OHB01_05070.
- 4-Trimethylammoniobutanal <=> 4-Trimethylammoniobutanoate. 4-Trimethylammoniobutanal + NAD+ + H2O <=> 4-Trimethylammoniobutanoate + NADH + H+ (R03283, EC 1.2.1.3). Catalysed by aldehyde dehydrogenase (NAD+): OHB01_00165, OHB01_02470, OHB01_11785, OHB01_14575, OHB01_31605.
- 3-Carboxy-cis,cis-muconate <=> 3,4-Dihydroxybenzoate. 3,4-Dihydroxybenzoate + Oxygen <=> 3-Carboxy-cis,cis-muconate (R01631, EC 1.13.11.3). Catalysed by protocatechuate 3,4-dioxygenase, alpha subunit: OHB01_28510; protocatechuate 3,4-dioxygenase, beta subunit: pcaH (OHB01_28515).
- 2-Carboxy-2,5-dihydro-5-oxofuran-2-acetate <=> 2-Oxo-2,3-dihydrofuran-5-acetate. 2-Carboxy-2,5-dihydro-5-oxofuran-2-acetate <=> 2-Oxo-2,3-dihydrofuran-5-acetate + CO2 (R03470, EC 4.1.1.44). Catalysed by 4-carboxymuconolactone decarboxylase: OHB01_11775, pcaC (OHB01_28495), OHB01_36735, OHB01_37145; 3-oxoadipate enol-lactonase / 4-carboxymuconolactone decarboxylase: pcaD.
- 2',3'-Cyclic AMP <=> 3'-AMP. 2',3'-Cyclic AMP + H2O <=> 3'-AMP (R03537, EC 3.1.4.16). Catalysed by 2',3'-cyclic-nucleotide 2'-phosphodiesterase / 3'-nucleotidase: OHB01_01120.
- 3'-AMP <=> Adenosine. 3'-AMP + H2O <=> Adenosine + Orthophosphate (R01562, EC 3.1.3.6). Catalysed by 2',3'-cyclic-nucleotide 2'-phosphodiesterase / 3'-nucleotidase: OHB01_01120.
- 2',3'-Cyclic UMP <=> 3'-UMP. 2',3'-Cyclic UMP + H2O <=> 3'-UMP (R03538, EC 3.1.4.16). Catalysed by 2',3'-cyclic-nucleotide 2'-phosphodiesterase / 3'-nucleotidase: OHB01_01120.
- 3'-UMP <=> Uridine. 3'-UMP + H2O <=> Uridine + Orthophosphate (R01877, EC 3.1.3.6). Catalysed by 2',3'-cyclic-nucleotide 2'-phosphodiesterase / 3'-nucleotidase: OHB01_01120.
- Carbamate <=> Carbamoyl phosphate. ATP + Carbamate <=> ADP + Carbamoyl phosphate (R01395, EC 2.7.2.2, 6.3.5.5). Catalysed by carbamate kinase: OHB01_37305; carbamoyl-phosphate synthase large subunit: carB; carbamoyl-phosphate synthase small subunit: carA.
- D-Allose 6-phosphate <=> D-Allulose 6-phosphate (R09030, EC 5.3.1.6). Catalysed by ribose 5-phosphate isomerase B: OHB01_00155, OHB01_06725.
- L-Selenocysteine <=> L-Alanine + Hydrogen selenide. L-Selenocysteine + Reduced acceptor <=> Hydrogen selenide + L-Alanine + Acceptor (R03599, EC 4.4.1.16). Catalysed by cysteine desulfurase / selenocysteine lyase: OHB01_34550.
- Hydrogen selenide <=> Selenophosphoric acid. ATP + Hydrogen selenide + H2O <=> AMP + Selenophosphoric acid + Orthophosphate (R03595, EC 2.7.9.3). Catalysed by selenide, water dikinase: selD (OHB01_07730).
- Selenophosphoric acid <=> L-Selenocysteinyl-tRNA(Sec). L-Seryl-tRNA(Sec) + Selenophosphoric acid <=> L-Selenocysteinyl-tRNA(Sec) + Orthophosphate (R08219, EC 2.9.1.1). Catalysed by L-seryl-tRNA(Ser) seleniumtransferase: selA (OHB01_07710).
- 5,6-Dihydroxyindole <=> Indole-5,6-quinone. 2 5,6-Dihydroxyindole + Oxygen <=> 2 Indole-5,6-quinone + 2 H2O (R04884, EC 1.14.18.1). Catalysed by tyrosinase: OHB01_37640.
- 2-Dehydro-3-deoxy-L-fuconate <=> L-Fuconate. L-Fuconate <=> 2-Dehydro-3-deoxy-L-fuconate + H2O (R03688, EC 4.2.1.68). Catalysed by L-fuconate dehydratase: OHB01_32375.
- Phylloquinone <=> Phylloquinol. Phylloquinone + NADH + H+ <=> Phylloquinol + NAD+ (R03816, EC 1.6.5.2). Catalysed by NAD(P)H dehydrogenase (quinone): wrbA; NAD(P)H dehydrogenase (quinone): OHB01_14955, OHB01_18040, OHB01_19525.
- Glutaminyl-tRNA <=> L-Glutamyl-tRNA(Gln). Glutaminyl-tRNA + L-Glutamate + Orthophosphate + ADP <=> L-Glutamyl-tRNA(Gln) + L-Glutamine + ATP + H2O (R03905, EC 6.3.5.7). Catalysed by aspartyl-tRNA(Asn)/glutamyl-tRNA(Gln) amidotransferase subunit A: gatA (OHB01_02965); aspartyl-tRNA(Asn)/glutamyl-tRNA(Gln) amidotransferase subunit B: gatB (OHB01_02950); aspartyl-tRNA(Asn)/glutamyl-tRNA(Gln) amidotransferase subunit C: gatC (OHB01_02970).
- 2',3'-Cyclic CMP <=> 3'-CMP. 2',3'-Cyclic CMP + H2O <=> 3'-CMP (R03929, EC 3.1.4.16). Catalysed by 2',3'-cyclic-nucleotide 2'-phosphodiesterase / 3'-nucleotidase: OHB01_01120.
- 3'-CMP <=> Cytidine. 3'-CMP + H2O <=> Cytidine + Orthophosphate (R02370, EC 3.1.3.6). Catalysed by 2',3'-cyclic-nucleotide 2'-phosphodiesterase / 3'-nucleotidase: OHB01_01120.
- 3-Hydroxyisovaleryl-CoA <=> 3-Methylcrotonyl-CoA. 3-Hydroxyisovaleryl-CoA <=> 3-Methylcrotonyl-CoA + H2O (R04137, EC 4.2.1.17). Catalysed by enoyl-CoA hydratase: OHB01_03125, OHB01_05390.
- Globoside <=> alpha-D-Galactosyl-(1->4)-beta-D-galactosyl-(1->4)-beta-D-glucosyl-(1<->1)-ceramide. alpha-D-Galactosyl-(1->4)-beta-D-galactosyl-(1->4)-beta-D-glucosyl-(1<->1)-ceramide + N-Acetyl-D-galactosamine <=> Globoside + H2O (R04184, EC 3.2.1.52). Catalysed by hexosaminidase: OHB01_02120, OHB01_06940, OHB01_08970.
- alpha-D-Galactosyl-(1->4)-beta-D-galactosyl-(1->4)-beta-D-glucosyl-(1<->1)-ceramide <=> Lactosylceramide. alpha-D-Galactosyl-(1->4)-beta-D-galactosyl-(1->4)-beta-D-glucosyl-(1<->1)-ceramide + H2O <=> D-Galactose + Lactosylceramide (R03618, EC 3.2.1.22). Catalysed by alpha-galactosidase: OHB01_07485, OHB01_27895, OHB01_32320.
- (2S,3S)-3-Hydroxy-2-methylbutanoyl-CoA <=> 2-Methylbut-2-enoyl-CoA. (2S,3S)-3-Hydroxy-2-methylbutanoyl-CoA <=> 2-Methylbut-2-enoyl-CoA + H2O (R04204, EC 4.2.1.17). Catalysed by enoyl-CoA hydratase: OHB01_03125, OHB01_05390.
- 2-Methylbut-2-enoyl-CoA <=> (S)-2-Methylbutanoyl-CoA. (S)-2-Methylbutanoyl-CoA + Acceptor <=> 2-Methylbut-2-enoyl-CoA + Reduced acceptor (R03172, EC 1.3.8.5, 1.3.8.7). Catalysed by acyl-CoA dehydrogenase: OHB01_00855, OHB01_01050, OHB01_01900, OHB01_25745, OHB01_30400, OHB01_31620, OHB01_31780; short-chain 2-methylacyl-CoA dehydrogenase: OHB01_36995.
- O-1-Alk-1-enyl-2-acyl-sn-glycero-3-phosphoethanolamine <=> 1-Alkenyl-2-acylglycerol. O-1-Alk-1-enyl-2-acyl-sn-glycero-3-phosphoethanolamine + H2O <=> 1-Alkenyl-2-acylglycerol + Ethanolamine phosphate (R07381, EC 3.1.4.3). Catalysed by phospholipase C: OHB01_01715, OHB01_08480.
- N-Acetyl-D-galactosaminyl-(N-acetylneuraminyl)-D-galactosyl-D-glucosylceramide <=> GM3. N-Acetyl-D-galactosaminyl-(N-acetylneuraminyl)-D-galactosyl-D-glucosylceramide + H2O <=> GM3 + N-Acetyl-D-galactosamine (R04586, EC 3.2.1.52). Catalysed by hexosaminidase: OHB01_02120, OHB01_06940, OHB01_08970.
- Phenylpropanoate <=> cis-3-(Carboxy-ethyl)-3,5-cyclo-hexadiene-1,2-diol. Phenylpropanoate + Oxygen + NADH + H+ <=> cis-3-(Carboxy-ethyl)-3,5-cyclo-hexadiene-1,2-diol + NAD+ (R06782, EC 1.14.12.19). Catalysed by 3-phenylpropionate/trans-cinnamate dioxygenase ferredoxin reductase component: OHB01_05350, OHB01_23800; 3-phenylpropionate/trans-cinnamate dioxygenase ferredoxin component: OHB01_01185, OHB01_34560.
- 5-Hydroxyindoleacetaldehyde <=> 5-Hydroxyindoleacetate. 5-Hydroxyindoleacetaldehyde + NAD+ + H2O <=> 5-Hydroxyindoleacetate + H+ + NADH (R04903, EC 1.2.1.3). Catalysed by aldehyde dehydrogenase (NAD+): OHB01_00165, OHB01_02470, OHB01_11785, OHB01_14575, OHB01_31605.
- L-Selenocysteine <=> L-Selenocystathionine. O-Phosphorylhomoserine + L-Selenocysteine <=> L-Selenocystathionine + Orthophosphate (R04944, EC 2.5.1.48). Catalysed by cystathionine gamma-synthase: OHB01_05070.
- L-Selenocystathionine <=> Selenohomocysteine. L-Selenocystathionine + H2O <=> Selenohomocysteine + Ammonia + Pyruvate (R04941, EC 4.4.1.13). Catalysed by cysteine-S-conjugate beta-lyase: OHB01_39380.
- Selenohomocysteine <=> L-Selenomethionine. Selenohomocysteine + 5-Methyltetrahydropteroyltri-L-glutamate <=> L-Selenomethionine + Tetrahydropteroyltri-L-glutamate (R09365, EC 2.1.1.13, 2.1.1.14). Catalysed by 5-methyltetrahydrofolate--homocysteine methyltransferase: metH; 5-methyltetrahydropteroyltriglutamate--homocysteine methyltransferase: metE.
- L-Selenomethionine <=> Methaneselenol. L-Selenomethionine + H2O <=> Methaneselenol + Ammonia + 2-Oxobutanoate (R04770, EC 4.4.1.11). Catalysed by methionine-gamma-lyase: OHB01_23095.
- L-Selenomethionine <=> Selenomethionyl-tRNA(Met). ATP + L-Selenomethionine + tRNA(Met) <=> AMP + Diphosphate + Selenomethionyl-tRNA(Met) (R04773, EC 6.1.1.10). Catalysed by methionyl-tRNA synthetase: metG (OHB01_05575).
- L-Selenocysteine <=> L-Selenocystathionine. O-Succinyl-L-homoserine + L-Selenocysteine <=> L-Selenocystathionine + Succinate (R04946, EC 2.5.1.48). Catalysed by cystathionine gamma-synthase: OHB01_05070.
- GA2 <=> Lactosylceramide. GA2 + H2O <=> Lactosylceramide + N-Acetyl-D-galactosamine (R03492, EC 3.2.1.52). Catalysed by hexosaminidase: OHB01_02120, OHB01_06940, OHB01_08970.
- 2',3'-Cyclic GMP <=> Guanosine 3'-phosphate. 2',3'-Cyclic GMP + H2O <=> Guanosine 3'-phosphate (R05135, EC 3.1.4.16). Catalysed by 2',3'-cyclic-nucleotide 2'-phosphodiesterase / 3'-nucleotidase: OHB01_01120.
- Guanosine 3'-phosphate <=> Guanosine. Guanosine 3'-phosphate + H2O <=> Guanosine + Orthophosphate (R02148, EC 3.1.3.6). Catalysed by 2',3'-cyclic-nucleotide 2'-phosphodiesterase / 3'-nucleotidase: OHB01_01120.
- trans-3-Chloroacrylic acid <=> trans-3-Chloroallyl aldehyde. trans-3-Chloroallyl aldehyde + H2O <=> trans-3-Chloroacrylic acid + 2 H+ (R05237, EC 1.2.1.3). Catalysed by aldehyde dehydrogenase (NAD+): OHB01_00165, OHB01_02470, OHB01_11785, OHB01_14575, OHB01_31605.
- trans-3-Chloroallyl aldehyde <=> trans-3-Chloro-2-propene-1-ol. trans-3-Chloro-2-propene-1-ol + NAD+ <=> trans-3-Chloroallyl aldehyde + NADH + H+ (R05233, EC 1.1.1.1). Catalysed by alcohol dehydrogenase: OHB01_08355; S-(hydroxymethyl)glutathione dehydrogenase / alcohol dehydrogenase: OHB01_03475, OHB01_20705; alcohol dehydrogenase, propanol-preferring: OHB01_01990, OHB01_36160.
- trans-3-Chloro-2-propene-1-ol <=> trans-1,3-Dichloropropene. trans-1,3-Dichloropropene + H2O <=> trans-3-Chloro-2-propene-1-ol + Hydrochloric acid (R05367, EC 3.8.1.5). Catalysed by haloalkane dehalogenase: OHB01_28035, OHB01_36710.
- cis-3-Chloroacrylic acid <=> cis-3-Chloroallyl aldehyde. cis-3-Chloroallyl aldehyde + H2O <=> cis-3-Chloroacrylic acid + 2 H+ (R05238, EC 1.2.1.3). Catalysed by aldehyde dehydrogenase (NAD+): OHB01_00165, OHB01_02470, OHB01_11785, OHB01_14575, OHB01_31605.
- cis-3-Chloroallyl aldehyde <=> cis-3-Chloro-2-propene-1-ol. cis-3-Chloro-2-propene-1-ol + NAD+ <=> cis-3-Chloroallyl aldehyde + NADH + H+ (R05234, EC 1.1.1.1). Catalysed by alcohol dehydrogenase: OHB01_08355; S-(hydroxymethyl)glutathione dehydrogenase / alcohol dehydrogenase: OHB01_03475, OHB01_20705; alcohol dehydrogenase, propanol-preferring: OHB01_01990, OHB01_36160.
- cis-3-Chloro-2-propene-1-ol <=> cis-1,3-Dichloropropene. cis-1,3-Dichloropropene + H2O <=> cis-3-Chloro-2-propene-1-ol + Hydrochloric acid (R05368, EC 3.8.1.5). Catalysed by haloalkane dehalogenase: OHB01_28035, OHB01_36710.
- Chloroacetic acid <=> Chloroacetaldehyde. Chloroacetaldehyde + NAD+ + H2O <=> Chloroacetic acid + NADH + H+ (R05286, EC 1.2.1.3). Catalysed by aldehyde dehydrogenase (NAD+): OHB01_00165, OHB01_02470, OHB01_11785, OHB01_14575, OHB01_31605.
- 2-Chloroethanol <=> 1,2-Dichloroethane. 1,2-Dichloroethane + H2O <=> 2-Chloroethanol + Hydrochloric acid (R05284, EC 3.8.1.5). Catalysed by haloalkane dehalogenase: OHB01_28035, OHB01_36710.
- Chloroacetic acid <=> Glycolate. Chloroacetic acid + H2O <=> Glycolate + Hydrochloric acid (R05287, EC 3.8.1.2). Catalysed by 2-haloacid dehalogenase: OHB01_31885.
- Adipate semialdehyde <=> Adipate. Adipate semialdehyde + NADP+ + H2O <=> Adipate + NADPH + H+ (R05099, EC 1.2.1.4). Catalysed by NADP-dependent aldehyde dehydrogenase: OHB01_21520.
- 2-Chloromaleylacetate <=> 2-Maleylacetate. 2-Chloromaleylacetate + NADH <=> 2-Maleylacetate + NAD+ + Cl- (R05355, EC 1.3.1.32). Catalysed by maleylacetate reductase: OHB01_00315.
- cis-2-Chloro-4-carboxymethylenebut-2-en-1,4-olide <=> 2-Chloromaleylacetate. cis-2-Chloro-4-carboxymethylenebut-2-en-1,4-olide + H2O <=> 2-Chloromaleylacetate (R05511, EC 3.1.1.45). Catalysed by carboxymethylenebutenolidase: OHB01_35575, OHB01_35775.
- Cobalt-precorrin 3 <=> Cobalt-precorrin 4. Cobalt-precorrin 3 + S-Adenosyl-L-methionine <=> Cobalt-precorrin 4 + S-Adenosyl-L-homocysteine (R05809, EC 2.1.1.131). Catalysed by cobalt-precorrin 5A hydrolase / cobalt-factor III methyltransferase / precorrin-3B C17-methyltransferase: cobJ.
- L-Allothreonine <=> Glycine. L-Allothreonine <=> Glycine + Acetaldehyde (R06171, EC 4.1.2.48). Catalysed by threonine aldolase: OHB01_22990.
- 4-Fluoromuconolactone <=> 2-Maleylacetate. 4-Fluoromuconolactone + H2O <=> 2-Maleylacetate + Hydrofluoric acid (R08121, EC 3.1.1.45). Catalysed by carboxymethylenebutenolidase: OHB01_35575, OHB01_35775.
- Linamarin <=> Acetone cyanohydrin. Linamarin + H2O <=> Acetone cyanohydrin + beta-D-Glucose (R10040, EC 3.2.1.21). Catalysed by beta-glucosidase: OHB01_31550, OHB01_35640, OHB01_39185, OHB01_39245; beta-glucosidase: OHB01_01010, OHB01_02455, OHB01_08975, OHB01_18670, OHB01_27730, OHB01_33110, OHB01_33190, OHB01_39175.
- (S)-2-Aminobutanoate <=> 2-Oxobutanoate. (S)-2-Aminobutanoate + 2-Oxoglutarate <=> 2-Oxobutanoate + L-Glutamate (R10991, EC 2.6.1.42). Catalysed by branched-chain amino acid aminotransferase: OHB01_02870, OHB01_35940.
- (S)-2-Aminobutanoate <=> gamma-L-Glutamyl-L-2-aminobutyrate. ATP + L-Glutamate + (S)-2-Aminobutanoate <=> ADP + Orthophosphate + gamma-L-Glutamyl-L-2-aminobutyrate (R10993, EC 6.3.2.2). Catalysed by glutamate---cysteine ligase: egtA.
- Acyl-[acyl-carrier protein] <=> Acyl phosphate. Acyl-[acyl-carrier protein] + Orthophosphate <=> Acyl phosphate + Acyl-carrier protein (R12240, EC 2.3.1.274). Catalysed by phosphate acyltransferase: plsX (OHB01_06670), plsX (OHB01_35255).
- Daidzin <=> Daidzein. Daidzin + H2O <=> Daidzein + beta-D-Glucose (R13051, EC 3.2.1.21). Catalysed by beta-glucosidase: OHB01_31550, OHB01_35640, OHB01_39185, OHB01_39245; beta-glucosidase: OHB01_01010, OHB01_02455, OHB01_08975, OHB01_18670, OHB01_27730, OHB01_33110, OHB01_33190, OHB01_39175.
- Acyl-[acyl-carrier protein] + Malonyl-[acyl-carrier protein] <=> 3-Oxoacyl-[acyl-carrier protein] + CO2 + Acyl-carrier protein (R02768, EC 2.3.1.179). Catalysed by 3-oxoacyl-[acyl-carrier-protein] synthase II: OHB01_25085, OHB01_27680, fabF.
- 1,3,4,6-Tetrachloro-1,4-cyclohexadiene + H2O <=> 2,4,5-Trichloro-2,5-cyclohexadiene-1-ol + Hydrochloric acid (R05369, EC 3.8.1.5). Catalysed by haloalkane dehalogenase: OHB01_28035, OHB01_36710.
- 2,4,5-Trichloro-2,5-cyclohexadiene-1-ol + H2O <=> 2,5-Dichloro-2,5-cyclohexadiene-1,4-diol + Hydrochloric acid (R05370, EC 3.8.1.5). Catalysed by haloalkane dehalogenase: OHB01_28035, OHB01_36710.

Other genes on the map:
- OHB01_05475: acyl-CoA desaturase [K00507; EC 1.14.19.1]
- atpB (OHB01_19900): F0F1 ATP synthase subunit A [K02108]
- atpB (OHB01_38145): F0F1 ATP synthase subunit A [K02108]
- OHB01_19910: F0F1 ATP synthase subunit B [K02109]
- atpE (OHB01_19905): ATP synthase F0 subunit C [K02110]
- atpA (OHB01_19920): F0F1 ATP synthase subunit alpha [K02111; EC 7.1.2.2, 7.2.2.1]
- atpD (OHB01_19930): F0F1 ATP synthase subunit beta [K02112; EC 7.1.2.2, 7.2.2.1]
- OHB01_19915: F0F1 ATP synthase subunit delta [K02113]
- OHB01_19935: F0F1 ATP synthase subunit epsilon [K02114]
- OHB01_19925: F0F1 ATP synthase subunit gamma [K02115]
- ctaD (OHB01_23490): cytochrome c oxidase subunit I [K02274; EC 7.1.1.9]
- ctaD (OHB01_33225): cytochrome c oxidase subunit I [K02274; EC 7.1.1.9]
- coxB (OHB01_23485): cytochrome c oxidase subunit II [K02275; EC 7.1.1.9]
- OHB01_23530: heme-copper oxidase subunit III [K02276; EC 7.1.1.9]
- OHB01_24185: penicillin-binding protein 2 [K03587; EC 3.4.16.4]
- OHB01_05135: NAD(P)/FAD-dependent oxidoreductase [K03885; EC 1.6.5.9]
- OHB01_10435: FAD-dependent oxidoreductase [K03885; EC 1.6.5.9]
- OHB01_25485: NAD(P)/FAD-dependent oxidoreductase [K03885; EC 1.6.5.9]
- OHB01_29590: FAD-dependent oxidoreductase [K03885; EC 1.6.5.9]
- OHB01_23525: c-type cytochrome [K03889; EC 7.1.1.8]
- OHB01_22620: ubiquinol-cytochrome c reductase iron-sulfur subunit [K03890; EC 7.1.1.8]
- OHB01_23520: Rieske 2Fe-2S domain-containing protein [K03890; EC 7.1.1.8]
- OHB01_22625: ubiquinol-cytochrome c reductase cytochrome b subunit [K03891; EC 7.1.1.8]
- OHB01_23515: ubiquinol-cytochrome c reductase cytochrome b subunit [K03891; EC 7.1.1.8]
- OHB01_11115: penicillin-binding transpeptidase domain-containing protein [K05364]
- mrdA (OHB01_19330): penicillin-binding protein 2 [K05515; EC 3.4.16.4]
- mrdA (OHB01_39845): penicillin-binding protein 2 [K05515; EC 3.4.16.4]
- OHB01_01530: D-alanyl-D-alanine carboxypeptidase [K07258; EC 3.4.16.4]
- OHB01_16725: D-alanyl-D-alanine carboxypeptidase [K07258; EC 3.4.16.4]
- OHB01_28200: D-alanyl-D-alanine carboxypeptidase [K07258; EC 3.4.16.4]
- OHB01_30955: hypothetical protein [K07258; EC 3.4.16.4]
- dacB (OHB01_02910): D-alanyl-D-alanine carboxypeptidase/D-alanyl-D-alanine-endopeptidase [K07259; EC 3.4.16.4, 3.4.21.-]
- dacB (OHB01_08320): D-alanyl-D-alanine carboxypeptidase/D-alanyl-D-alanine-endopeptidase [K07259; EC 3.4.16.4, 3.4.21.-]
- OHB01_16420: hypothetical protein [K14340; EC 2.4.1.-]
- OHB01_19795: glycosyltransferase family 39 protein [K14340; EC 2.4.1.-]
- OHB01_10380: glucose 1-dehydrogenase [K22969; EC 1.1.1.47]
- OHB01_23495: cytochrome c oxidase subunit 4 [K27109; EC 7.1.1.9]

Modules complete in this genome:
- Valine/isoleucine biosynthesis, pyruvate => valine / 2-oxobutanoate => isoleucine (M00019)
- Serine biosynthesis, glycerate-3P => serine (M00020)
- Tryptophan biosynthesis, chorismate => tryptophan (M00023)
- Riboflavin biosynthesis, plants and bacteria, GTP => riboflavin/FMN/FAD (M00125)
- C10-C20 isoprenoid biosynthesis, bacteria (M00364)
- C10-C20 isoprenoid biosynthesis, archaea (M00365)
- Histidine biosynthesis, PRPP => histidine (M00026)
- Ornithine biosynthesis, glutamate => ornithine (M00028)
- Methionine degradation (M00035)
- De novo purine biosynthesis, PRPP + glutamine => IMP (M00048)
- Adenine ribonucleotide biosynthesis, IMP => ADP,ATP (M00049)
- Guanine ribonucleotide biosynthesis, IMP => GDP,GTP (M00050)
- Pyrimidine ribonucleotide biosynthesis, UMP => UDP/UTP,CDP/CTP (M00052)
- Deoxyribonucleotide biosynthesis, ADP/GDP/CDP/UDP => dATP/dGTP/dCTP/dUTP (M00053)
- beta-Oxidation, acyl-CoA synthesis (M00086)
- NADH:quinone oxidoreductase, prokaryotes (M00144)
- Citrate cycle, first carbon oxidation, oxaloacetate => 2-oxoglutarate (M00010)
- Citrate cycle, second carbon oxidation, 2-oxoglutarate => oxaloacetate (M00011)
- Glyoxylate cycle (M00012)
- Glycolysis, core module involving three-carbon compounds (M00002)
- Gluconeogenesis, oxaloacetate => fructose-6P (M00003)
- Pentose phosphate pathway (Pentose phosphate cycle) (M00004)
- PRPP biosynthesis, ribose-5P => PRPP (M00005)
- Pentose phosphate pathway, oxidative phase, glucose-6P => ribulose-5P (M00006)
- Glycolysis (Embden-Meyerhof pathway), glucose => pyruvate (M00001)
- Pentose phosphate pathway, non-oxidative phase, fructose-6P => ribose-5P (M00007)
- Entner-Doudoroff pathway, glucose-6P => glyceraldehyde-3P + pyruvate (M00008)
- Citrate cycle (TCA cycle, Krebs cycle) (M00009)
- Proline biosynthesis, glutamate => proline (M00015)
- Lysine biosynthesis, succinyl-DAP pathway, aspartate => lysine (M00016)
- Threonine biosynthesis, aspartate => homoserine => threonine (M00018)
- Coenzyme A biosynthesis, pantothenate => CoA (M00120)
- Biotin biosynthesis, pimeloyl-ACP/CoA => biotin (M00123)
- Lycopene biosynthesis, geranylgeranyl-PP => lycopene (M00097)
- Propanoyl-CoA metabolism, propanoyl-CoA => succinyl-CoA (M00741)
- Cytochrome bc1 complex respiratory unit (M00151)
- Cytochrome c oxidase, prokaryotes (M00155)
- Betaine biosynthesis, choline => betaine (M00555)
- Glycine cleavage system (M00621)
- Galactose degradation, Leloir pathway, galactose => alpha-D-glucose-1P (M00632)
- UDP-Gal biosynthesis, Gal => UDP-Gal (M00554)
- Isoleucine biosynthesis, threonine => 2-oxobutanoate => isoleucine (M00570)
- F-type ATPase, prokaryotes and chloroplasts (M00157)
- Phosphate acetyltransferase-acetate kinase pathway, acetyl-CoA => acetate (M00579)
- Leucine biosynthesis, 2-oxoisovalerate => 2-oxoisocaproate (M00432)
- Fatty acid biosynthesis, initiation (M00082)
- CAM (Crassulacean acid metabolism), dark (M00168)
- Pyruvate oxidation, pyruvate => acetyl-CoA (M00307)
- Phosphatidylcholine (PC) biosynthesis, PE => PC (M00091)
- Phosphatidylethanolamine (PE) biosynthesis, PA => PS => PE (M00093)
- Arginine biosynthesis, ornithine => arginine (M00844)
- Siroheme biosynthesis, glutamyl-tRNA => siroheme (M00846)
- dTDP-L-Rha biosynthesis, Glc-1P => dTDP-L-Rha (M00793)
- Lipoic acid biosynthesis, plants and bacteria, octanoyl-ACP => dihydrolipoyl-E2/H (M00881)
- Pyrimidine deoxyribonucleotide biosynthesis, UDP => dTTP (M00938)
- Proline degradation, proline => glutamate (M00970)
- Proline metabolism (M00972)
- Heme biosynthesis, bacteria, glutamyl-tRNA => coproporphyrin III => heme (M00926)
- UDP-GlcNAc biosynthesis, prokaryotes, Fru-6P => UDP-GlcNAc (M00909)
- Pyridoxal phosphate biosynthesis, R5P + glyceraldehyde-3P + glutamine => pyridoxal-P (M00916)
- UDP-MurNAc biosynthesis, Fru-6P => UDP-MurNAc (M00995)
- Deferoxamine biosynthesis, lysine => deferoxamine E/B (M01053)
- Ornithine-ammonia cycle (M00978)
- GDP-Man biosynthesis, Fru-6P => GDP-Man (M01000)

Related pathways:
- Glycolysis / Gluconeogenesis; Citrate cycle (TCA cycle); Pentose phosphate pathway; Pentose and glucuronate interconversions; Fructose and mannose metabolism; Galactose metabolism; Ascorbate and aldarate metabolism; Fatty acid biosynthesis; Fatty acid degradation; Steroid biosynthesis; Ubiquinone and other terpenoid-quinone biosynthesis; Oxidative phosphorylation; Arginine biosynthesis; Purine metabolism; Pyrimidine metabolism; Alanine, aspartate and glutamate metabolism; Glycine, serine and threonine metabolism; Monobactam biosynthesis; Cysteine and methionine metabolism; Valine, leucine and isoleucine degradation; Valine, leucine and isoleucine biosynthesis; Lysine biosynthesis; Lysine degradation; Penicillin and cephalosporin biosynthesis; Arginine and proline metabolism; Carbapenem biosynthesis; Prodigiosin biosynthesis; Histidine metabolism; Tyrosine metabolism; Phenylalanine metabolism; Chlorocyclohexane and chlorobenzene degradation; Benzoate degradation; Fluorobenzoate degradation; Tryptophan metabolism; Phenylalanine, tyrosine and tryptophan biosynthesis; Novobiocin biosynthesis; Phenazine biosynthesis; beta-Alanine metabolism; Taurine and hypotaurine metabolism; Selenocompound metabolism; Cyanoamino acid metabolism; D-Amino acid metabolism; Glutathione metabolism; Starch and sucrose metabolism; Other glycan degradation; Other types of O-glycan biosynthesis; Mannose type O-glycan biosynthesis; Amino sugar and nucleotide sugar metabolism; Streptomycin biosynthesis; Polyketide sugar unit biosynthesis; Acarbose and validamycin biosynthesis; Lipopolysaccharide biosynthesis; O-Antigen nucleotide sugar biosynthesis; O-Antigen repeat unit biosynthesis; Exopolysaccharide biosynthesis; Peptidoglycan biosynthesis; Teichoic acid biosynthesis; Glycerolipid metabolism; Inositol phosphate metabolism; Glycerophospholipid metabolism; Ether lipid metabolism; alpha-Linolenic acid metabolism; Sphingolipid metabolism; Pyruvate metabolism; Dioxin degradation; Xylene degradation; Toluene degradation; Polycyclic aromatic hydrocarbon degradation; Chloroalkane and chloroalkene degradation; Naphthalene degradation; Aminobenzoate degradation; Glyoxylate and dicarboxylate metabolism; Nitrotoluene degradation; Propanoate metabolism; Styrene degradation; Butanoate metabolism; C5-Branched dibasic acid metabolism; One carbon pool by folate; Methane metabolism; Carbon fixation by Calvin cycle; Other carbon fixation pathways; Thiamine metabolism; Riboflavin metabolism; Vitamin B6 metabolism; Nicotinate and nicotinamide metabolism; Pantothenate and CoA biosynthesis; Biotin metabolism; Lipoic acid metabolism; Folate biosynthesis; Atrazine degradation; Porphyrin metabolism; Terpenoid backbone biosynthesis; Limonene degradation; Carotenoid biosynthesis; Pinene, camphor and geraniol degradation; Sesquiterpenoid and triterpenoid biosynthesis; Nitrogen metabolism; Sulfur metabolism; Caprolactam degradation; Degradation of flavonoids; Steroid degradation; Biosynthesis of various antibiotics; Biosynthesis of various plant secondary metabolites; Biosynthesis of unsaturated fatty acids; Biosynthesis of vancomycin group antibiotics; Biosynthesis of type II polyketide products; Biosynthesis of enediyne antibiotics
